One subsystem of output_orthofinder_from_ec042 (PaulineGHG/aucomana), a genome-scale metabolic model of an organism or community that the file does not name: 9 reactions and 23 genes.

reaction | equation | compartment | EC | gene rule | PMID
Acetate kinase | ATP + acetate <-> ADP + acetyl phosphate | cytosol | - | (ECIAI1_3264) or (ECIAI1_2371) | -
phosphate acetyltransferase | phosphate + acetyl-CoA <-> acetyl phosphate + CoA | cytosol | - | ECIAI1_2372 | -
formate hydrogenlyase | H+ + formate -> CO2 + H2 | cytosol | - | (ECIAI1_2818) or (ECIAI1_2814) or (ECIAI1_2816) or (ECIAI1_2815) or (ECIAI1_2813) or (ECIAI1_2817) | -
fumarate hydratase class I, aerobic | (S)-malate <-> H2O + fumarate | cytosol | - | (ECIAI1_1662) or (ECIAI1_1663) or (ECIAI1_4352) | -
fumarate reductase | a menaquinol + fumarate <-> a menaquinone + succinate | cytosol | - | (ECIAI1_4389) or (ECIAI1_4390) or (ECIAI1_4391) or (ECIAI1_4388) | -
NAD-dependent malic enzyme | (S)-malate + NAD+ <-> oxaloacetate + NADH + H+ | cytosol | - | (ECIAI1_3378) or (ECIAI1_1483) | -
methylmalonyl-CoA mutase | (R)-methylmalonyl-CoA <-> succinyl-CoA | cytosol | - | ECIAI1_3037 | -
formate acetyltransferase 1 | formate + acetyl-CoA <-> pyruvate + CoA | cytosol | - | (ECIAI1_4159) or (ECIAI1_0862) or (ECIAI1_0943) | -
methylmalonyl-CoA decarboxylase | (S)-methylmalonyl-CoA [cytosol] + H+ [extracellular] + Na+ [cytosol] -> CO2 [cytosol] + propanoyl-CoA [cytosol] + Na+ [extracellular] | several | - | ECIAI1_3039 | -

Genes: ECIAI1_3264, ECIAI1_2371, ECIAI1_2818, ECIAI1_2814, ECIAI1_2816, ECIAI1_2815, ECIAI1_2813, ECIAI1_2817, ECIAI1_1662, ECIAI1_1663, ECIAI1_4352, ECIAI1_3378, ECIAI1_1483, ECIAI1_3037, ECIAI1_2372, ECIAI1_4159, ECIAI1_0862, ECIAI1_0943, ECIAI1_4389, ECIAI1_4390, ECIAI1_4391, ECIAI1_4388, ECIAI1_3039

Subsystem: (S)-lactate fermentation to propanoate, acetate and hydrogen